Cardiolipin Biosynthesis CL(14:0/i-18:0/i-18:0/i-20:0) (SMP0634976)

Organism: Rattus norvegicus
Category: Metabolite Pathway / Metabolic
Propagated by homology from SMP0204071

Summary:
Cardiolipin (CL) is an important component of the inner mitochondrial membrane where it constitutes about 20% of the total lipid composition. It is essential for the optimal function of numerous enzymes that are involved in mitochondrial energy metabolism (Wikipedia). Cardiolipin biosynthesis occurs mainly in the mitochondria, but there also exists an alternative synthesis route for CDP-diacylglycerol that takes place in the endoplasmic reticulum. This second route may supplement this pathway. All membrane-localized enzymes are coloured dark green in the image. First, dihydroxyacetone phosphate (or glycerone phosphate) from glycolysis is used by the cytosolic enzyme glycerol-3-phosphate dehydrogenase [NAD(+)] to synthesize sn-glycerol 3-phosphate. Second, the mitochondrial outer membrane enzyme glycerol-3-phosphate acyltransferase esterifies an acyl-group to the sn-1 position of sn-glycerol 3-phosphate to form 1-acyl-sn-glycerol 3-phosphate (lysophosphatidic acid or LPA). Third, the enzyme 1-acyl-sn-glycerol-3-phosphate acyltransferase converts LPA into phosphatidic acid (PA or 1,2-diacyl-sn-glycerol 3-phosphate) by esterifying an acyl-group to the sn-2 position of the glycerol backbone. PA is then transferred to the inner mitochondrial membrane to continue cardiolipin synthesis. Fourth, magnesium-dependent phosphatidate cytidylyltransferase catalyzes the conversion of PA into CDP-diacylglycerol. Fifth, CDP-diacylglycerol--glycerol-3-phosphate 3-phosphatidyltransferase synthesizes phosphatidylglycerophosphate (PGP). Sixth, phosphatidylglycerophosphatase and protein-tyrosine phosphatase dephosphorylates PGP to form phosphatidylglycerol (PG). Last, cardiolipin synthase catalyzes the synthesis of cardiolipin by transferring a phosphatidyl group from a second CDP-diacylglycerol to PG. It requires a divalent metal cation cofactor.

References:
PMID 15057822, PMID 22673903, PMID 15489334, PMID 15632090